. (ModelSEED/MicrobiomeNotebooks): methanofuran biosynthesis
Organism: Odoribacter splanchnicus DSM 20712
6 reactions.
The model file names no subsystems; reactions are grouped by the subsystem or pathway that their identifiers have in BiGG, VMH, KEGG or MetaCyc, so a group may be only a fragment of its pathway.

1. rxn43971_c0, EC 4.2.3.153
   2 Glyceraldehyde3-phosphate => (4-formyl-2-furyl)methyl phosphate + 2 H2O + Phosphate  (cytosol)

2. rxn47122_c0, EC 2.6.1.108
   L-Alanine + (4-formyl-2-furyl)methyl phosphate => 2-methylamine-furan phosphate + Pyruvate  (cytosol)

3. rxn48557_c0, EC 2.7.4.31
   ATP + H+ + 2-methylamine-furan phosphate => 5-(aminomethyl)-3-furanmethanol diphosphate + ADP  (cytosol)

4. rxn41725_c0, EC 2.5.1.131
   (2S)-2-azaniumyl-5-{[2-(4-hydroxyphenyl)ethyl]amino}-5-oxopentanoate + 5-(aminomethyl)-3-furanmethanol diphosphate => PPi + H+ + (2S)-2-azaniumyl-5-{[2-(4-{[5-(azaniumylmethyl)furan-3-yl]methoxy}phenyl)ethyl]amino}-5-oxopentanoate  (cytosol)

5. rxn42902_c0
   (2S)-2-azaniumyl-5-{[2-(4-{[5-(azaniumylmethyl)furan-3-yl]methoxy}phenyl)ethyl]amino}-5-oxopentanoate + 2 L-Glutamate => 2 H2O + methanofuran b  (cytosol)

6. rxn47516_c0, EC 6.3.4.24
   ATP + L-Glutamate + Tyramine => (2S)-2-azaniumyl-5-{[2-(4-hydroxyphenyl)ethyl]amino}-5-oxopentanoate + ADP + Phosphate + H+  (cytosol)